heterolactic fermentation in an organism or community that the file does not name
Subsystem of 370_genome (pavan-kumar-s/community_modelling), a genome-scale metabolic model of an organism or community that the file does not name. It holds 53 reactions and 17 genes.

reaction | equation | compartment | EC | gene rule | PMID
ATP:D-glucose 6-phosphotransferase | D-Glucose + ATP -> H+ + ADP + D-glucose-6-phosphate | cytosol | 2.7.1.1, 2.7.1.2 | NODE_2_327151_326216 | -
D-glucose-6-phosphate aldose-ketose-isomerase | D-glucose-6-phosphate <-> D-fructose-6-phosphate | cytosol | 5.3.1.9 | NODE_3_41429_39759 | -
beta-D-Glucose 6-phosphate ketol-isomerase | beta-D-Glucose 6-phosphate <-> D-fructose-6-phosphate | cytosol | 5.3.1.9 | NODE_3_41429_39759 | -
D-glucose-6-phosphate:NADP+ 1-oxidoreductase | NADP + D-glucose-6-phosphate <-> H+ + NADPH + 6-phospho-D-glucono-1-5-lactone | cytosol | 1.1.1.49 | NODE_3_206629_207879 | -
beta-D-Glucose-6-phosphate:NADP+ 1-oxoreductase | NADP + beta-D-Glucose 6-phosphate <-> H+ + NADPH + 6-phospho-D-glucono-1-5-lactone | cytosol | 1.1.1.49 | NODE_3_206629_207879 | -
D-glucose-6-phosphate:NADP+ 1-oxidoreductase | NADP + 6-O-phosphonato-alpha-D-glucopyranose <-> H+ + NADPH + 6-phospho-D-glucono-1-5-lactone | cytosol | 1.1.1.49 | NODE_3_206629_207879 | -
alpha-D-Glucose 6-phosphate ketol-isomerase | D-glucose-6-phosphate <-> beta-D-Glucose 6-phosphate | cytosol | 5.3.1.9 | NODE_3_41429_39759 | -
2-phospho-D-glycerate hydro-lyase (phosphoenolpyruvate-forming) | 2-Phospho-D-glycerate <-> H2O + Phosphoenolpyruvate | cytosol | 4.2.1.11 | NODE_1_317238_318521 | -
ATP:pyruvate 2-O-phosphotransferase | H+ + ADP + Phosphoenolpyruvate -> Pyruvate + ATP | cytosol | 2.7.1.40 | NODE_1_354799_356229 | -
(S)-Lactate:NAD+ oxidoreductase | NAD + L-Lactate <-> Pyruvate + H+ + NADH | cytosol | 1.1.1.27 | NODE_1_1212170_1211232 or NODE_1_899864_898953 | -
(R)-Lactate:NAD+ oxidoreductase | NAD + D-Lactate <-> Pyruvate + H+ + NADH | cytosol | 1.1.1.28 | - | -
GTP:pyruvate 2-O-phosphotransferase | H+ + Phosphoenolpyruvate + GDP -> Pyruvate + GTP | cytosol | 2.7.1.40 | NODE_1_354799_356229 | -
CTP:pyruvate 2-O-phosphotransferase | H+ + Phosphoenolpyruvate + CDP -> Pyruvate + CTP | cytosol | 2.7.1.40 | NODE_1_354799_356229 | -
UTP:pyruvate 2-O-phosphotransferase | H+ + UDP + Phosphoenolpyruvate -> Pyruvate + UTP | cytosol | 2.7.1.40 | NODE_1_354799_356229 | -
ITP:pyruvate 2-O-phosphotransferase | H+ + Phosphoenolpyruvate + IDP -> Pyruvate + ITP | cytosol | 2.7.1.40 | NODE_1_354799_356229 | -
dATP:pyruvate 2-O-phosphotransferase | H+ + Phosphoenolpyruvate + dADP -> Pyruvate + dATP | cytosol | 2.7.1.40 | NODE_1_354799_356229 | -
dGTP:pyruvate 2-O-phosphotransferase | H+ + Phosphoenolpyruvate + dGDP -> Pyruvate + dGTP | cytosol | 2.7.1.40 | NODE_1_354799_356229 | -
NTP:pyruvate O2-phosphotransferase | H+ + Phosphoenolpyruvate + NDP -> Pyruvate + NTP | cytosol | 2.7.1.40 | NODE_1_354799_356229 | -
Ethanol:NAD+ oxidoreductase | NAD + Ethanol <-> H+ + NADH + Acetaldehyde | cytosol | 1.1.1.1 | NODE_2_349092_348025 | -
acetaldehyde:NAD+ oxidoreductase (CoA-acetylating) | NAD + CoA + Acetaldehyde <-> H+ + NADH + Acetyl-CoA | cytosol | 1.2.1.10 | NODE_2_449815_447221 | -
acetyl-CoA:phosphate acetyltransferase | Phosphate + Acetyl-CoA <-> CoA + Acetylphosphate | cytosol | 2.3.1.8 | NODE_1_379275_378313 | -
ATP:D-fructose 6-phosphotransferase | ATP + D-Fructose -> H+ + ADP + D-fructose-6-phosphate | cytosol | 2.7.1.4 | - | -
Glycerol:NAD+ oxidoreductase | NAD + Glycerol <-> H+ + NADH + D-Glyceraldehyde | cytosol | 1.1.1.1 | NODE_1_1231051_1231869 or NODE_2_349092_348025 | -
butanal:NAD+ oxidoreductase (CoA-acylating) | NAD + CoA + Butanal <-> H+ + NADH + Butyryl-CoA | cytosol | 1.2.1.57 | NODE_2_449791_447245 | -
2,3-bisphospho-D-glycerate 2-phosphohydrolase | H2O + DPG -> 2 H+ + Phosphate + 3-Phosphoglycerate | cytosol | 5.4.2.11, 3.1.3.13 | NODE_2_368801_368109 | -
ATP:3-phospho-D-glycerate 1-phosphotransferase | ATP + 3-Phosphoglycerate <-> ADP + 1,3-Bisphospho-D-glycerate | cytosol | 2.7.2.3 | NODE_1_902363_901161 | -
D-Glyceraldehyde-3-phosphate:NAD+ oxidoreductase(phosphorylating) | Phosphate + NAD + Glyceraldehyde3-phosphate <-> H+ + NADH + 1,3-Bisphospho-D-glycerate | cytosol | 1.2.1.12 | NODE_1_1149940_1150995 | -
2-Phospho-D-glycerate 2,3-phosphomutase | 2-Phospho-D-glycerate <-> 3-Phosphoglycerate | cytosol | 5.4.2.11, 3.1.3.13 | NODE_2_368801_368109 | -
D-Ribulose-5-phosphate 3-epimerase | D-Ribulose5-phosphate <-> D-Xylulose5-phosphate | cytosol | 5.1.3.1 | NODE_1_656510_657112 | -
D-Xylulose 5-phosphate D-glyceraldehyde-3-phosphate-lyase (adding phosphate; acetyl-phosphate-forming) | Phosphate + D-Xylulose5-phosphate -> H2O + Acetylphosphate + Glyceraldehyde3-phosphate | cytosol | 4.1.2.9 | NODE_1_403947_406421 | -
ATP:beta-D-glucose 6-phosphotransferase | beta-D-Glucose + ATP -> H+ + ADP + beta-D-Glucose 6-phosphate | cytosol | 2.7.1.1, 2.7.1.2 | NODE_2_327151_326216 | -
Retinol:NAD+ oxidoreductase | NAD + Retinol <-> H+ + NADH + Retinal | cytosol | 1.1.1.1 | NODE_2_349092_348025 | -
Propane-1,3-diol:NAD+ 1-oxidoreductase | H+ + NADH + Propanal <-> NAD + Optal | cytosol | 1.1.1.1 | NODE_2_349092_348025 | -
Phenylethylalcohol:NAD+ oxidoreductase | NAD + 2-phenylethanol <-> H+ + NADH + alpha-Tolualdehyde | cytosol | 1.1.1.1 | NODE_2_349092_348025 | -
3-Mercaptolactate:NAD+ oxidoreductase | NAD + 3-Mercaptolactate <-> H+ + NADH + Mercaptopyruvate | cytosol | 1.1.1.27 | NODE_1_1212170_1211232 or NODE_1_899864_898953 | -
3-Phospho-D-erythronate hydro-lyase | 3-Phospho-D-erythronate <-> H2O + Phosphoenol-4-deoxy-3-tetrulosonate | cytosol | 4.2.1.11 | NODE_1_317238_318521 | -
4-Hydroxyphenylethanol:NAD+ oxidoreductase | NAD + Tyrosol <-> H+ + NADH + 4-Hydroxyphenylacetaldehyde | cytosol | 1.1.1.1 | NODE_2_349092_348025 | -
rxn03282 | NAD + 5beta-Cholestane-3alpha,7alpha,26-triol <-> H+ + NADH + 3alpha,7alpha-Dihydroxy-5beta-cholestan-26-al | cytosol | 1.1.1.1 | NODE_2_349092_348025 | -
3,4-Dihydroxyphenylethyleneglycol:NAD+ oxidoreductase | NAD + 3,4-Dihydroxyphenylethyleneglycol <-> H+ + NADH + 3,4-Dihydroxymandelaldehyde | cytosol | 1.1.1.1 | NODE_2_349092_348025 | -
3-Methylbutanol:NAD(P) oxidoreductase | NAD + Isoamyl alcohol <-> H+ + NADH + 3-Methylbutanal | cytosol | 1.1.1.1 | NODE_2_349092_348025 | -
1-hydroxymethylnaphthalene:NAD+ oxidoreductase | NAD + 1-Naphthalenemethanol <-> H+ + NADH + 1-Naphthaldehyde | cytosol | 1.1.1.1 | NODE_2_349092_348025 | -
(2-naphthyl)methanol:NAD+ oxidoreductase | NAD + (2-Naphthyl)methanol <-> H+ + NADH + 2-Naphthaldehyde | cytosol | 1.1.1.1 | NODE_2_349092_348025 | -
Trichloroethanol:NAD+ oxidoreductase | H+ + NADH + Chloral hydrate -> H2O + NAD + Trichloroethanol | cytosol | 1.1.1.1 | NODE_2_349092_348025 | -
alcophosphamide:NAD+ oxidoreductase | H+ + NADH + Aldophosphamide <-> NAD + Alcophosphamide | cytosol | 1.1.1.1 | NODE_2_349092_348025 | -
2-phenyl-1,3-propanediol monocarbamate:NAD+ oxidoreductase | NAD + 2-Phenyl-1,3-propanediol monocarbamate <-> H+ + NADH + 3-Carbamoyl-2-phenylpropionaldehyde | cytosol | 1.1.1.1 | NODE_2_349092_348025 | -
4-hydroxy-5-phenyltetrahydro-1,3-oxazin-2-one:NAD+ oxidoreductase | NAD + 4-Hydroxy-5-phenyltetrahydro-1,3-oxazin-2-one <-> H+ + NADH + 5-Phenyl-1,3-oxazinane-2,4-dione | cytosol | 1.1.1.1 | NODE_2_349092_348025 | -
trans-3-Chloro-2-propene-1-ol:NAD+ oxidoreductase | NAD + trans-3-Chloro-2-propene-1-ol <-> H+ + NADH + 3-Chloroallyl aldehyde | cytosol | 1.1.1.1 | NODE_2_349092_348025 | -
cis-3-Chloro-2-propene-1-ol:NAD+ oxidoreductase | NAD + cis-3-Chloro-2-propene-1-ol <-> H+ + NADH + cis-3-Chloroallyl aldehyde | cytosol | 1.1.1.1 | NODE_2_349092_348025 | -
ATP:D-fructose 6-phosphotransferase | ATP + D-Fructose -> H+ + ADP + 6-O-phosphonato-beta-D-fructofuranose | cytosol | 2.7.1.4 | - | -
alpha-D-Glucose 6-phosphate ketol-isomerase | 6-O-phosphonato-alpha-D-glucopyranose <-> 6-O-phosphonato-beta-D-fructofuranose | cytosol | 5.3.1.9 | NODE_3_41429_39759 | -
ATP:alpha-D-glucose 6-phosphotransferase | ATP + ALPHA-D-GLUCOSE -> H+ + ADP + 6-O-phosphonato-alpha-D-glucopyranose | cytosol | 2.7.1.1, 2.7.1.2 | NODE_2_327151_326216 | -
ATP:D-fructose 6-phosphotransferase | ATP + FRUCTOSE -> H+ + ADP + 6-O-phosphonato-beta-D-fructofuranose | cytosol | 2.7.1.4 | - | -
Ribulose Phosphate 3 Epimerase | L-ribulose-5-phosphate <-> L-Xylulose 5-phosphate | cytosol | 5.1.3.1 | NODE_1_656510_657112 | -